AGORA2 Escherichia coli C844 97: Ubiquinone and other terpenoid-quinone biosynthesis
Organism: Escherichia coli C844 97
28 reactions and 17 genes.

- 2-Octaprenyl-3-methyl-6-methoxy-1,4-benzoquinone + NADPH + O2 => H2O + NADP+ + 2-Octaprenyl-3-methyl-5-hydroxy-6-methoxy-1,4-benzoquinone in the cytosol. oxidoreductase (EC 1.14.13.-), encoded by 1126932.3.3330_16.peg.
- S-Adenosyl-L-methionine + 2-Octaprenyl-3-methyl-5-hydroxy-6-methoxy-1,4-benzoquinone <=> S-Adenosyl-L-homocysteine + Ubiquinone-8 in the cytosol. 3-demethylubiquinone-9 3-o-methyltransferase (EC 2.1.1.64), encoded by 1126932.3.1932_11.peg or 1126932.3.1932_11.peg.
- S-Adenosyl-L-homocysteine + Menaquinol 7 + NADP+ => 2-Demethylmenaquinone 7 + S-Adenosyl-L-methionine + NADPH in the cytosol. S-adenosylmethione,2-demthylmenaquinone methyltransferase (menaquinone 7), no gene assigned.
- 2-Demethylmenaquinone 7 + CO2 + NADH + Diphosphate => 1,4-Dihydroxy-2-naphthoate + all-trans-Heptaprenyl diphosphate + NAD+ in the cytosol. 1,4-dihydroxy-2-naphthoate polyprenyltransferase (EC 2.5.1.74), no gene assigned.
- 1,4-Dihydroxy-2-naphthoate + all-trans-Octaprenyl diphosphate => 2-Demethylmenaquinone 8 + CO2 + H+ + Diphosphate in the cytosol. 1,4-dihydroxy-2-naphthoate octaprenyltransferase, encoded by 1126932.3.4329.peg.
- 2-Demethylmenaquinone 8 + S-Adenosyl-L-methionine <=> S-Adenosyl-L-homocysteine + H+ + Menaquinone 8 in the cytosol. S-adenosylmethione:2-demthylmenaquinone methyltransferase (menaquinone 8), encoded by 1126932.3.2410.peg.
- 1,4-Dihydroxy-2-naphthoate + H+ + all-trans-Octaprenyl diphosphate => 2-Demethylmenaquinol 8 + CO2 + Diphosphate in the cytosol. 1,4-dihydroxy-2-naphthoate octaprenyltransferase (EC 2.5.1.74), no gene assigned.
- 2-Demethylmenaquinol 8 + S-Adenosyl-L-methionine => S-Adenosyl-L-homocysteine + H+ + Menaquinol 8 in the cytosol. S-adenosylmethione:2-demthylmenaquinole methyltransferase (menaquinone 8) (EC 2.1.1.163), no gene assigned.
- 2-Octaprenyl-3-methyl-5-hydroxy-6-methoxy-1,4-benzoquinol + S-Adenosyl-L-methionine => S-Adenosyl-L-homocysteine + H+ + Ubiquinol-8 in the cytosol. 3-Dimethylubiquinonol 3-methyltransferase (EC 2.1.1.64), no gene assigned.
- 2-Octaprenyl-6-hydroxyphenol + S-Adenosyl-L-methionine => 2-Octaprenyl-6-methoxyphenol + S-Adenosyl-L-homocysteine + H+ in the cytosol. 2-octaprenyl-6-hydroxyphenol methylase (EC 2.1.1.222, 2.1.1.64), encoded by 1126932.3.1932_11.peg or 1126932.3.1932_11.peg.
- 2-Octaprenyl-6-methoxyphenol + O2 => 2-Octaprenyl-6-methoxy-1,4-benzoquinone + H2O in the cytosol. 2-octaprenyl-6-methoxyphenol hydroxylase (EC 1.14.13.-), encoded by 1126932.3.2886.peg.
- 2-Octaprenyl-6-methoxyphenol + 2 ATP + 3 H2O + NAD+ => 2-Octaprenyl-6-methoxy-1,4-benzoquinol + 2 ADP + 3 H+ + NADH + 2 phosphate in the cytosol. 2-octaprenyl-6-methoxyphenol hydroxylase (anaerobic) (EC 1.14.13.-), no gene assigned.
- 2-Octaprenyl-6-methoxy-1,4-benzoquinol + S-Adenosyl-L-methionine => 2-Octaprenyl-3-methyl-6-methoxy- 1,4-benzoquinol + S-Adenosyl-L-homocysteine + H+ in the cytosol. 2-Octaprenyl-6-methoxy-benzoquinol methylase (EC 2.1.1.201), no gene assigned.
- 2-Octaprenyl-3-methyl-6-methoxy- 1,4-benzoquinol + 2 ATP + 3 H2O + NAD+ => 2-Octaprenyl-3-methyl-5-hydroxy-6-methoxy-1,4-benzoquinol + 2 ADP + 3 H+ + NADH + 2 phosphate in the cytosol. 2-Octaprenyl-3-methyl-6-methoxy-1,4-benzoquinol hydroxylase (anaerobic) (EC 1.14.13.-), no gene assigned.
- chorismate => 4-hydroxybenzoate + Pyruvate in the cytosol. Chorismate pyruvate lyase (EC 4.1.3.40), encoded by 1126932.3.3560_1.peg.
- 4-hydroxybenzoate + all-trans-Octaprenyl diphosphate => 3-Octaprenyl-4-hydroxybenzoate + Diphosphate in the cytosol. Hydroxybenzoate octaprenyltransferase (EC 2.5.1.39), encoded by 1126932.3.3561_4.peg.
- 3-Octaprenyl-4-hydroxybenzoate + H+ => 2-Octaprenylphenol + CO2 in the cytosol. Octaprenyl-hydroxybenzoate decarboxylase (EC 4.1.1.-), encoded by 1126932.3.2418_6.peg.
- 2-Octaprenylphenol + H+ + NADPH + O2 => 2-Octaprenyl-6-hydroxyphenol + H2O + NADP+ in the cytosol. R04987 (EC 1.14.13.-), encoded by 1126932.3.2887.peg.
- 2-Octaprenylphenol + 2 ATP + 3 H2O + NAD+ => 2-Octaprenyl-6-hydroxyphenol + 2 ADP + 3 H+ + NADH + 2 phosphate in the cytosol. 2-Octaprenylphenol hydroxylase (anaerobic), no gene assigned.
- 2-Oxoglutarate + H+ + Isochorismate <=> 2-Succinyl-6-hydroxy-2,4-cyclohexadiene-1-carboxylate + CO2 + Pyruvate in the cytosol. 2 succinyl 6 hydroxy 2 4 cyclohexadiene 1 carboxylate synthase (EC 4.2.99.20, 2.2.1.9), no gene assigned.
- 2-Succinyl-6-hydroxy-2,4-cyclohexadiene-1-carboxylate => H2O + o-Succinylbenzoate in the cytosol. O-succinylbenzoate-CoA synthase (EC 4.2.1.-), encoded by 1126932.3.19.peg.
- ATP + CoA + o-Succinylbenzoate => AMP + Diphosphate + O-Succinylbenzoyl-CoA in the cytosol. o-succinylbenzoate-CoA ligase (EC 6.2.1.26), encoded by 1126932.3.18.peg.
- H+ + O-Succinylbenzoyl-CoA => 1,4-Dihydroxy-2-naphthoyl-CoA + H2O in the cytosol. 1,4-dihydroxy-2-naphthoyl-CoA synthase, encoded by ECC84497_RS00100.
- 1,4-Dihydroxy-2-naphthoyl-CoA + H2O => CoA + 1,4-Dihydroxy-2-naphthoate + H+ in the cytosol. 1,4-dihydroxy-2-naphthoyl-CoA hydrolase, encoded by 1126932.3.758.peg.
- O-Succinylbenzoyl-CoA => CoA + 1,4-Dihydroxy-2-naphthoate in the cytosol. naphthoate synthase (EC 4.1.3.36), encoded by 1126932.3.20.peg.
- chorismate <=> Isochorismate in the cytosol. isochorismate synthase (EC 5.4.99.6), encoded by 1126932.3.23.peg.
- 2-Oxoglutarate + H+ + Isochorismate => 2-Succinyl-5-enolpyruvyl-6-hydroxy-3-cyclohexene-1-carboxylate + CO2 in the cytosol. 2-succinyl-5-enolpyruvyl-6-hydroxy-3-cyclohexene-1-carboxylic-acid synthase (EC 2.2.1.9), encoded by 1126932.3.22.peg.
- 2-Succinyl-5-enolpyruvyl-6-hydroxy-3-cyclohexene-1-carboxylate => 2-Succinyl-6-hydroxy-2,4-cyclohexadiene-1-carboxylate + Pyruvate in the cytosol. 2-succinyl-6-hydroxy-2,4-cyclohexadiene-1-carboxylate synthase (EC 4.2.99.20), encoded by 1126932.3.21.peg.

Genes: 1126932.3.3330_16.peg, 1126932.3.2886.peg, 1126932.3.2410.peg, 1126932.3.3560_1.peg, 1126932.3.4329.peg, ECC84497_RS00100, 1126932.3.1932_11.peg, 1126932.3.3561_4.peg, 1126932.3.23.peg, 1126932.3.758.peg, 1126932.3.2887.peg, 1126932.3.20.peg, 1126932.3.2418_6.peg, 1126932.3.22.peg, 1126932.3.21.peg, 1126932.3.18.peg, 1126932.3.19.peg